A KEGG organism pathway
Organism: Virgibacillus sp. MSP4-1 (Prokaryotes > Bacteria > Bacilli > Virgibacillus)
The steps and any description are KEGG's general ones. This genome's genes are matched to them by orthology.

Reactions:
Acrylamide => Acrylic acid. Acrylic acid + Ammonia <=> Acrylamide + H2O (R05551, EC 3.5.1.4). Catalysed by amidase: GWK91_12155, GWK91_12185.
3-Vinylcatechol => 2-Hydroxy-6-oxoocta-2,4,7-trienoate. 3-Vinylcatechol + Oxygen <=> 2-Hydroxy-6-oxoocta-2,4,7-trienoate (R05404, EC 1.13.11.2). Catalysed by catechol 2,3-dioxygenase: GWK91_14260.
2-Phenylacetamide => Phenylacetic acid. 2-Phenylacetamide + H2O <=> Phenylacetic acid + Ammonia (R02540, EC 3.5.1.4). Catalysed by amidase: GWK91_12155, GWK91_12185.

This pathway is Styrene degradation - Virgibacillus sp. MSP4-1.
KEGG pathway vim00643
Class: Metabolism > Xenobiotics biodegradation and metabolism
